faecalibacterium_taiwanense (brovolia/bacmodel): ppGpp biosynthesis
Organism: Faecalibacterium taiwanense
16 reactions and 2 genes.

reaction | equation | compartment | EC | gene rule | PMID
rxn00107_c0: ATP:2'-deoxy-5-hydroxymethylcytidine-5'-diphosphate phosphotransferase | ATP + 2'-Deoxy-5-hydroxymethylcytidine-5'-diphosphate ⇌ ADP + 2'-Deoxy-5-hydroxymethylcytidine-5'-triphosphate | cytosol | 2.7.4.6 | scaffold5_size311984_64 | -
rxn00117_c0: ATP:UDP phosphotransferase | ATP + UDP ⇌ ADP + UTP | cytosol | 2.7.4.6 | scaffold5_size311984_64 | -
rxn00237_c0: ATP:GDP phosphotransferase | ATP + GDP ⇌ ADP + GTP | cytosol | 2.7.4.6 | scaffold5_size311984_64 | -
rxn00238_c0: ATP:nucleoside-diphosphate phosphotransferase | ATP + NDP ⇌ ADP + NTP | cytosol | 2.7.4.6 | scaffold5_size311984_64 | -
rxn00303_c0: ATP:GTP 3'-diphosphotransferase | ATP + GTP → 2 H+ + AMP + Guanosine 5'-triphosphate,3'-diphosphate | cytosol | 2.7.6.5 | scaffold2_size492260_266 | -
rxn02449_c0: Guanosine 3'-diphosphate 5'-triphosphate 5'-phosphohydrolase | H2O + Guanosine 5'-triphosphate,3'-diphosphate → Phosphate + H+ + Guanosine 3',5'-bis(diphosphate) | cytosol | 3.6.1.40 | - | -
rxn00242_c0: guanosine-3',5'-bis(diphosphate) 3'-diphosphohydrolase | H2O + Guanosine 3',5'-bis(diphosphate) → PPi + GDP | cytosol | 3.1.7.2 | scaffold2_size492260_266 | -
rxn00409_c0: ATP:CDP phosphotransferase | ATP + CDP ⇌ ADP + CTP | cytosol | 2.7.4.6 | scaffold5_size311984_64 | -
rxn00515_c0: ATP:IDP phosphotransferase | ATP + IDP ⇌ ADP + ITP | cytosol | 2.7.4.6 | scaffold5_size311984_64 | -
rxn00839_c0: ATP:dADP phosphotransferase | ATP + dADP ⇌ ADP + dATP | cytosol | 2.7.4.6 | scaffold5_size311984_64 | -
rxn01353_c0: ATP:dGDP phosphotransferase | ATP + dGDP ⇌ ADP + dGTP | cytosol | 2.7.4.6 | scaffold5_size311984_64 | -
rxn01512_c0: ATP:dTDP phosphotransferase | ATP + dTDP ⇌ ADP + TTP | cytosol | 2.7.4.6 | scaffold5_size311984_64 | -
rxn01673_c0: ATP:dCDP phosphotransferase | ATP + dCDP ⇌ ADP + dCTP | cytosol | 2.7.4.6 | scaffold5_size311984_64 | -
rxn01678_c0: ATP:dUDP phosphotransferase | ATP + dUDP ⇌ ADP + dUTP | cytosol | 2.7.4.6 | scaffold5_size311984_64 | -
rxn02517_c0: ATP:dIDP phosphotransferase | ATP + dIDP ⇌ ADP + dITP | cytosol | 2.7.4.6 | scaffold5_size311984_64 | -
rxn08598_c0: GDP diphosphokinase | ATP + GDP → 2 H+ + AMP + Guanosine 3',5'-bis(diphosphate) | cytosol | 2.7.6.5 | scaffold2_size492260_266 | -